Glycerophospholipid metabolism in Campylobacter coli
Subsystem of 195.3313 (emmamglass/Bacterial_Pathogens_GENRE_Database), a genome-scale metabolic model of Campylobacter coli. It holds 19 reactions and 13 genes.
The model file names no subsystems; reactions are grouped by the subsystem or pathway that their identifiers have in BiGG, VMH, KEGG or MetaCyc, so a group may be only a fragment of its pathway.
Identifiers like glp:Glo7428_3320 are KEGG genes, often of other species, which seem to stand in for this genome's matching genes.

- Glycerophosphoethanolamine + H2O → Aminoethanol + H+ + Glycerol-3-phosphate in the cytosol. Glycerophosphodiester phosphodiesterase (Glycerophosphoethanolamine) (EC 3.1.4.2, 3.1.4.46), encoded by glp:Glo7428_3320.
- CTP + Glycerol-3-phosphate ⇌ CDPglycerol + PPi in the cytosol. CTP:sn-glycerol-3-phosphate cytidylyltransferase (EC 2.7.7.39), encoded by camy:CSUIS_1367.
- CDP-diacylglycerol + Glycerol-3-phosphate ⇌ CMP + H+ + Phosphatidylglycerophosphate in the cytosol. CDPdiacylglycerol:sn-glycerol-3-phosphate 3-phosphatidyltransferase (EC 2.7.8.5), encoded by ccq:N149_1004.
- Phosphatidylglycerophosphate + H2O ⇌ Phosphatidylglycerol + Phosphate in the cytosol. Phosphatidylglycerophosphate phosphohydrolase (EC 3.1.3.27), encoded by cbut:ATN24_00355 or ccy:YSS_00805.
- NAD + Glycerol-3-phosphate ⇌ NADH + H+ + Glycerone-phosphate in the cytosol. 1.1.1.8-RXN (EC 1.1.1.94), encoded by ccc:G157_02950.
- NADP + Glycerol-3-phosphate ⇌ NADPH + H+ + Glycerone-phosphate in the cytosol. Glycerol-3-Phosphate Dehydrogenase (Nad(P)+)-(Nadp) (EC 1.1.1.94), encoded by ccc:G157_02950.
- Glycerophosphocholine + H2O → Choline + H+ + Glycerol-3-phosphate in the cytosol. Sn-Glycero-3-Phosphocholine Glycerophosphohydrolase (EC 3.1.4.2, 3.1.4.46), encoded by glp:Glo7428_3320.
- ps_BS + H2O ⇌ 2-Acyl-sn-glycero-3-phosphoserine + Carboxylic acid + H+ in the cytosol. Phosphatidylserine 1-acylhydrolase (EC 3.1.1.32), encoded by ccc:G157_02070.
- Phosphatidylethanolamine + H2O ⇌ L-2-Lysophosphatidylethanolamine + Carboxylic acid + H+ in the cytosol. Phosphatidylethanolamine 2-acylhydrolase (EC 3.1.1.4), encoded by ccc:G157_02070.
- H2O + Phosphatidylethanolamine ⇌ L-1-Lysophosphatidylethanolamine + Carboxylic acid + H+ in the cytosol. Phosphatidylethanolamine 1-acylhydrolase (EC 3.1.1.32), encoded by ccc:G157_02070.
- L-1-Lysophosphatidylethanolamine + Acyl-[acyl-carrier protein] ⇌ Phosphatidylethanolamine + ACP in the cytosol. 2-Acyl-sn-glycero-3-phosphoethanolamine O-acyltransferase (EC 2.3.1.40), encoded by ccof:VC76_03855.
- S-Adenosyl-L-methionine + Phosphatidylethanolamine ⇌ Phosphatidyl-N-methylethanolamine + S-Adenosyl-homocysteine + H+ in the cytosol. S-Adenosyl-L-methionine:phosphatidylethanolamine N-methyltransferase (EC 2.1.1.17), encoded by coj:CORN_0520.
- Phosphatidyl-N-dimethylethanolamine + S-Adenosyl-L-methionine ⇌ S-Adenosyl-homocysteine + H+ + Lecithin in the cytosol. S-Adenosyl-L-Methionine:Phosphatidyl-N-Dimethylethanolamine N-Methyltransferase (EC 2.1.1.71), encoded by coj:CORN_0520.
- S-Adenosyl-L-methionine + Phosphatidyl-N-methylethanolamine ⇌ S-Adenosyl-homocysteine + H+ + Phosphatidyl-N-dimethylethanolamine in the cytosol. Phosphatidyl-N-Methylethanolamine N-Methyltransferase (EC 2.1.1.71), encoded by coj:CORN_0520.
- H2O + Lecithin ⇌ Fatty acid + H+ + 2-Lysolecithin in the cytosol. Phosphatidylcholine 2-acylhydrolase (EC 3.1.1.4), encoded by ccc:G157_02070.
- H2O + Lecithin ⇌ 3-Lysolecithin + H+ + Fatty acid in the cytosol. Phosphatidylcholine 1-acylhydrolase (EC 3.1.1.32), encoded by ccc:G157_02070.
- H+ + ps_BS ⇌ CO2 + Phosphatidylethanolamine in the cytosol. Phsophatidyl-L-serine carboxy-lyase (EC 4.1.1.65), encoded by lil:LA_2616 or ccf:YSQ_05175 or ccoi:YSU_03420.
- CTP + 1,2-diacyl-sn-glycerol 3-phosphate ⇌ PPi + CDP-diacylglycerol in the cytosol. CTP:phosphatidate cytidyltransferase (EC 2.7.7.41), encoded by ccoo:ATE51_00870.
- A + (2S)-2,3-bis{[(3R,7R,11R)-3,7,11,15-tetramethylhexadecyl]oxy}propyl phosphate ⇌ 2,3-Bis-O-(geranylgeranyl)glycerol 1-phosphate + AH2 in the cytosol. 2,3-bis-(O-phytanyl)-sn-glycerol 1-phosphate:acceptor oxidoreductase (EC 1.3.99.34), no gene assigned.